Glycolysis / Gluconeogenesis in Erwinia pyrifoliae (strain Ep1/96)
Subsystem of Path2Models BMID000000140270, a genome-scale metabolic model of Erwinia pyrifoliae (strain Ep1/96). It holds 46 reactions and 39 genes.
The model assigns no subsystems; reactions are grouped by the KEGG pathway of their KEGG reaction, so a group may be only a fragment of its pathway. Arrows are two-way because the pipeline did not curate directions.

- D-fructofuranose 1,6-bisphosphate(4-) <-> D-glyceraldehyde 3-phosphate + glycerone phosphate in the intracellular. D-fructose-1,6-bisphosphate D-glyceraldehyde-3-phosphate-lyase (glycerone-phosphate-forming) (EC 4.1.2.13), encoded by EpC_29650.
- H(+) + NADH(2-) + 3-phosphonato-D-glyceroyl phosphate(4-) <-> D-glyceraldehyde 3-phosphate + NAD(+) + phosphate in the intracellular. D-glyceraldehyde-3-phosphate:NAD+ oxidoreductase (phosphorylating) (EC 1.2.1.12, 1.2.1.13, 1.2.1.59), encoded by EpC_16320.
- glycerone phosphate <-> D-glyceraldehyde 3-phosphate in the intracellular. D-glyceraldehyde-3-phosphate aldose-ketose-isomerase (EC 5.3.1.1), encoded by EpC_01260.
- H(+) + 3-phosphonato-D-glyceroyl phosphate(4-) + NADPH <-> NADP(+) + D-glyceraldehyde 3-phosphate + phosphate in the intracellular. D-glyceraldehyde-3-phosphate:NADP+ oxidoreductase (phosphorylating) (EC 1.2.1.13, 1.2.1.59), encoded by EpC_16320.
- H2O + NADP(+) + acetaldehyde <-> 2 H(+) + acetate + NADPH in the intracellular. Acetaldehyde:NADP+ oxidoreductase (EC 1.2.1.3, 1.2.1.4, 1.2.1.5), encoded by EpC_15180.
- H2O + acetaldehyde + NAD(+) <-> 2 H(+) + NADH(2-) + acetate in the intracellular. Acetaldehyde:NAD+ oxidoreductase (EC 1.17.1.4, 1.2.1.18, 1.2.1.19, 1.2.1.21, 1.2.1.22, 1.2.1.24, 1.2.1.28, 1.2.1.3, 1.2.1.31, 1.2.1.32, 1.2.1.36, 1.2.1.39, 1.2.1.41, 1.2.1.46, 1.2.1.47, 1.2.1.48, 1.2.1.5, 1.2.1.69, 1.2.1.8, 1.5.1.12), encoded by EpC_15180.
- diphosphate(3-) + AMP + acetyl-CoA(4-) <-> CoA + acetate + ATP in the intracellular. Acetate:CoA ligase (AMP-forming) (EC 6.2.1.1), encoded by EpC_32730.
- CoA + acetate + ATP <-> acetyl-CoA(4-) + ADP + phosphate in the intracellular. Acetate:CoA ligase (ADP-forming) (EC 6.2.1.13), encoded by EpC_32730.
- dihydrolipoylprotein + acetyl-CoA(4-) <-> CoA + [Dihydrolipoyllysine-residue acetyltransferase] S-acetyldihydrolipoyllysine in the intracellular. acetyl-CoA:enzyme N6-(dihydrolipoyl)lysine S-acetyltransferase (EC 2.3.1.12), encoded by EpC_07920 or EpC_07910 or EpC_07930.
- H(+) + [Dihydrolipoyllysine-residue acetyltransferase] S-acetyldihydrolipoyllysine + Thiamine diphosphate <-> 2-Hydroxyethyl-ThPP + Enzyme N6-(lipoyl)lysine in the intracellular. R03270 (EC 1.2.4.1), encoded by EpC_07910 or EpC_07920 or EpC_07930.
- H(+) + H(+) + pyruvate + Thiamine diphosphate <-> CO(2) + 2-Hydroxyethyl-ThPP in the intracellular. pyruvate:thiamin diphosphate acetaldehydetransferase (decarboxylating) (EC 1.2.4.1, 2.2.1.6, 4.1.1.1), encoded by EpC_07910 or EpC_00120 or EpC_01700 or EpC_01710 or EpC_07300 or EpC_07310 or EpC_07920 or EpC_07930.
- CO(2) + ADP + phosphoenolpyruvate <-> ATP + oxaloacetate in the intracellular. ATP:oxaloacetate carboxy-lyase (transphosphorylating;phosphoenolpyruvate-forming) (EC 4.1.1.49), encoded by EpC_34260 or EpC_01550.
- H(+) + oxaloacetate + GTP <-> CO(2) + GDP(2-) + phosphoenolpyruvate in the intracellular. GTP:oxaloacetate carboxy-lyase (adding GTP;phosphoenolpyruvate-forming) (EC 4.1.1.32), encoded by EpC_01550 or EpC_34260.
- H(+) + CO(2) + reduced ferredoxin + acetyl-CoA(4-) <-> CoA + oxidized ferredoxin + pyruvate in the intracellular. pyruvate:ferredoxin 2-oxidoreductase (CoA-acetylating) (EC 1.2.7.-, 1.2.7.1), encoded by EpC_07910 or EpC_07920 or EpC_07930.
- pyruvate + ATP <-> H(+) + ADP + phosphoenolpyruvate in the intracellular. ATP:pyruvate 2-O-phosphotransferase (EC 2.7.1.40), encoded by EpC_15730 or EpC_19010 or EpC_10420 or EpC_19120.
- H2O + phosphoenolpyruvate <-> 2-phospho-D-glycerate in the intracellular. 2-phospho-D-glycerate hydro-lyase (phosphoenolpyruvate-forming) (EC 4.2.1.11), encoded by EpC_28390.
- 3-phospho-D-glycerate <-> 2-phospho-D-glycerate in the intracellular. 2-Phospho-D-glycerate 2,3-phosphomutase (EC 5.4.2.1, 5.4.2.4), encoded by EpC_06810 or EpC_24170.
- H(+) + CO(2) + phosphoenolpyruvate + IDP <-> ITP(3-) + oxaloacetate in the intracellular. ITP:oxaloacetate carboxy-lyase (adding ITP; phosphoenolpyruvate-forming) (EC 4.1.1.32, 4.1.1.49), encoded by EpC_01550 or EpC_34260.
- H(+) + NADH(2-) + Enzyme N6-(lipoyl)lysine <-> dihydrolipoylprotein + NAD(+) in the intracellular. enzyme N6-(dihydrolipoyl)lysine:NAD+ oxidoreductase (EC 1.8.1.4), encoded by EpC_07930 or EpC_24370 or EpC_24380 or EpC_07910 or EpC_07920.
- H(+) + NADH(2-) + acetaldehyde <-> ethanol + NAD(+) in the intracellular. ethanol:NAD+ oxidoreductase (EC 1.1.1.1, 1.1.1.6, 1.1.1.71, 1.1.1.78), encoded by EpC_13460 or EpC_25500.
- H(+) + NADPH + acetaldehyde <-> ethanol + NADP(+) in the intracellular. Ethanol:NADP+ oxidoreductase (EC 1.1.1.1, 1.1.1.184, 1.1.1.191, 1.1.1.2, 1.1.1.21, 1.1.1.215, 1.1.1.263, 1.1.1.265, 1.1.1.283, 1.1.1.71, 1.1.1.72, 1.1.1.79, 1.1.1.91), encoded by EpC_13460 or EpC_25500.
- 2 H(+) + 2 ferrocytochrome c + acetaldehyde <-> 2 ferricytochrome c + ethanol in the intracellular. ethanol:cytochrome c oxidoreductase (EC 1.1.2.8), encoded by EpC_13460 or EpC_25500.
- 2 H(+) + 2 a reduced cytochrome cL + acetaldehyde <-> ethanol + 2 Cytochrome cL in the intracellular. ethanol:cytochrome c oxidoreductase (EC 1.1.2.7), encoded by EpC_13460 or EpC_25500.
- H(+) + D-fructofuranose 1,6-bisphosphate(4-) + ADP <-> ATP + beta-D-fructofuranose 6-phosphate(2-) in the intracellular. ATP:D-fructose-6-phosphate 1-phosphotransferase (EC 2.7.1.11), encoded by EpC_01090 or EpC_01320 or EpC_05290.
- H2O + D-fructofuranose 1,6-bisphosphate(4-) <-> beta-D-fructofuranose 6-phosphate(2-) + phosphate in the intracellular. D-Fructose-1,6-bisphosphate 1-phosphohydrolase (EC 3.1.3.11), encoded by EpC_01320 or EpC_05290 or EpC_01090.
- beta-D-fructofuranose 6-phosphate(2-) <-> alpha-D-glucose 6-phosphate(2-) in the intracellular. alpha-D-Glucose 6-phosphate ketol-isomerase (EC 5.3.1.9), encoded by EpC_33320.
- 2 H(+) + alpha-D-glucose 6-phosphate(2-) + Protein histidine <-> D-glucopyranose + Protein N(pi)-phospho-L-histidine in the intracellular. Protein-N(pai)-phosphohistidine:sugar N(pai)-phosphotransferase (EC 2.7.1.69), encoded by EpC_11420 or EpC_21400.
- 2 H(+) + arbutin 6-phosphate + Protein histidine <-> hydroquinone O-beta-D-glucopyranoside + Protein N(pi)-phospho-L-histidine in the intracellular. Protein-N(pai)-phosphohistidine:sugar N(pai)-phosphotransferase (EC 2.7.1.69), encoded by EpC_11420.
- 2 H(+) + salicin-6-phosphate + Protein histidine <-> salicin + Protein N(pi)-phospho-L-histidine in the intracellular. Protein-N(pai)-phosphohistidine:sugar N(pai)-phosphotransferase (EC 2.7.1.69), encoded by EpC_11420.
- alpha-D-glucose 6-phosphate(2-) <-> alpha-D-glucose 1-phosphate(2-) in the intracellular. alpha-D-Glucose 1-phosphate 1,6-phosphomutase (EC 5.4.2.10, 5.4.2.2, 5.4.2.5, 5.4.2.6, 5.4.2.8), encoded by EpC_24560.
- H2O + alpha-D-glucose 1-phosphate(2-) <-> phosphate + alpha-D-glucose in the intracellular. alpha-D-glucose-1-phosphate phosphohydrolase (EC 3.1.3.10), encoded by EpC_22200.
- beta-D-glucose <-> alpha-D-glucose in the intracellular. D-glucose 1-epimerase (EC 5.1.3.3), encoded by EpC_24160.
- H(+) + alpha-D-glucose 6-phosphate(2-) + ADP <-> ATP + alpha-D-glucose in the intracellular. ATP:alpha-D-glucose 6-phosphotransferase (EC 2.7.1.1, 2.7.1.2), encoded by EpC_11620.
- H2O + alpha-D-glucose 6-phosphate(2-) <-> phosphate + alpha-D-glucose in the intracellular. alpha-D-Glucose 6-phosphate phosphohydrolase (EC 3.1.3.9), encoded by EpC_11620.
- an oligophosphate + alpha-D-glucose <-> an oligophosphate + alpha-D-glucose 6-phosphate(2-) in the intracellular. Polyphosphate:D-glucose 6-phosphotransferase (EC 2.7.1.63), encoded by EpC_11620.
- beta-D-glucose + an oligophosphate <-> an oligophosphate + beta-D-glucose 6-phosphate(2-) in the intracellular. Polyphosphate:D-glucose 6-phosphotransferase (EC 2.7.1.63), encoded by EpC_11620.
- beta-D-fructofuranose 6-phosphate(2-) <-> beta-D-glucose 6-phosphate(2-) in the intracellular. D-glucose-6-phosphate aldose-ketose-isomerase (EC 5.3.1.9), encoded by EpC_33320.
- H(+) + beta-D-glucose 6-phosphate(2-) + ADP <-> beta-D-glucose + ATP in the intracellular. ATP:beta-D-glucose 6-phosphotransferase (EC 2.7.1.1, 2.7.1.2), encoded by EpC_11620.
- H(+) + AMP + beta-D-glucose 6-phosphate(2-) <-> beta-D-glucose + ADP in the intracellular. ADP:D-glucose 6-phosphotransferase (EC 2.7.1.147), encoded by EpC_11620.
- alpha-D-glucose 6-phosphate(2-) <-> beta-D-glucose 6-phosphate(2-) in the intracellular. alpha-D-Glucose 6-phosphate ketol-isomerase (EC 5.1.3.15, 5.3.1.9), encoded by EpC_33320 or EpC_16310.
- H2O + arbutin 6-phosphate <-> hydroquinone + beta-D-glucose 6-phosphate(2-) in the intracellular. Arbutin 6-phosphate glucohydrolase (EC 3.2.1.86), encoded by EpC_31190.
- H2O + salicin-6-phosphate <-> salicyl alcohol + beta-D-glucose 6-phosphate(2-) in the intracellular. Salicin 6-phosphate glucohydrolase (EC 3.2.1.86), encoded by EpC_31190.
- H(+) + AMP + alpha-D-glucose 6-phosphate(2-) <-> ADP + alpha-D-glucose in the intracellular. ADP:D-glucose 6-phosphotransferase (EC 2.7.1.147), encoded by EpC_11620.
- alpha-D-glucose 1,6-bisphosphate(4-) + alpha-D-glucose <-> 2 alpha-D-glucose 1-phosphate(2-) in the intracellular. D-Glucose-1-phosphate:D-glucose-1-phosphate 6-phosphotransferase (EC 2.7.1.41), encoded by EpC_22200.
- H(+) + AMP + D-fructofuranose 1,6-bisphosphate(4-) <-> ADP + beta-D-fructofuranose 6-phosphate(2-) in the intracellular. ADP:D-fructose-6-phosphate 1-phosphotransferase (EC 2.7.1.146), encoded by EpC_01090 or EpC_01320 or EpC_05290.
- 3-phosphonato-D-glyceroyl phosphate(4-) + ADP <-> 3-phospho-D-glycerate + ATP in the intracellular. ATP:3-phospho-D-glycerate 1-phosphotransferase (EC 2.7.2.3), encoded by EpC_29660.